One subsystem of Path2Models BMID000000140698, a genome-scale metabolic model of Blochmannia pennsylvanicus (strain BPEN): 17 reactions and 13 genes.
The model assigns no subsystems; reactions are grouped by the KEGG pathway of their KEGG reaction, so a group may be only a fragment of its pathway. Arrows are two-way because the pipeline did not curate directions.

reaction | equation | compartment | EC | gene rule | PMID
2-Phospho-D-glycerate 2,3-phosphomutase | 3-phospho-D-glycerate <=> 2-phospho-D-glycerate | intracellular | 5.4.2.1, 5.4.2.4 | BPEN_352 | -
ATP:L-aspartate 4-phosphotransferase | ATP + L-aspartate(1-) <=> 4-phosphonato-L-aspartic acid(2-) + ADP | intracellular | 2.7.2.4 | BPEN_115 | -
L-Aspartate-4-semialdehyde:NADP+ oxidoreductase (phosphorylating) | H(+) + 4-phosphonato-L-aspartic acid(2-) + NADPH <=> L-aspartate 4-semialdehyde + NADP(+) + phosphate | intracellular | 1.2.1.11 | BPEN_594 | -
L-Homoserine:NAD+ oxidoreductase | H(+) + NADH(2-) + L-aspartate 4-semialdehyde <=> L-homoserine zwitterion + NAD(+) | intracellular | 1.1.1.3 | BPEN_115 | -
ATP:L-homoserine O-phosphotransferase | H(+) + O-phosphonato-L-homoserine(2-) + ADP <=> ATP + L-homoserine zwitterion | intracellular | 2.7.1.39 | BPEN_116 | -
L-homoserine:NADP+ oxidoreductase | H(+) + L-aspartate 4-semialdehyde + NADPH <=> L-homoserine zwitterion + NADP(+) | intracellular | 1.1.1.3 | BPEN_115 | -
dihydrolipoylprotein:NAD+ oxidoreductase | H(+) + NADH(2-) + lipoylprotein <=> dihydrolipoylprotein + NAD(+) | intracellular | 1.8.1.4 | BPEN_156 | -
S-aminomethyldihydrolipoylprotein:(6S)-tetrahydrofolate aminomethyltransferase (ammonia-forming) | NH4(+) + dihydrolipoylprotein + (6R)-5,10-methylenetetrahydrofolate <=> (6S)-5,6,7,8-tetrahydrofolate + S(8)-aminomethyldihydrolipoylprotein | intracellular | 2.1.2.10 | BPEN_556 | -
5,10-Methylenetetrahydrofolate:glycine hydroxymethyltransferase | (6R)-5,10-methylenetetrahydrofolate + H2O + glycine <=> L-serine + (6S)-5,6,7,8-tetrahydrofolate | intracellular | 2.1.2.1 | BPEN_556 | -
L-serine ammonia-lyase | NH4(+) + pyruvate <=> L-serine | intracellular | 4.2.1.13, 4.3.1.15, 4.3.1.17, 4.3.1.19 | BPEN_610 | -
CDP-diacylglycerol:L-serine 3-phosphatidyltransferase | H(+) + CMP + 3-sn-phosphatidyl-L-serine <=> a CDP-diacylglycerol + L-serine | intracellular | 2.7.8.8 | BPEN_571 | -
L-serine hydro-lyase [adding 1-C-(indol-3-yl)glycerol 3-phosphate; L-tryptophan and glyceraldehyde-3-phosphate-forming] | H2O + D-glyceraldehyde 3-phosphate + L-tryptophan zwitterion <=> L-serine + (1S,2R)-1-C-(indol-3-yl)glycerol 3-phosphate(2-) | intracellular | 4.2.1.20 | BPEN_442 or BPEN_443 | -
L-Serine:glyoxylate aminotransferase | L-serine + glyoxylate <=> glycine + 3-hydroxypyruvate | intracellular | 2.6.1.45 | BPEN_556 | -
3-Phosphoserine:2-oxoglutarate aminotransferase | 2-oxoglutarate + O-phospho-L-serine <=> 3-phospho-hydroxypyruvate + L-glutamate | intracellular | 2.6.1.52 | BPEN_394 | -
L-threonine ammonia-lyase (2-oxobutanoate-forming) | NH4(+) + 2-oxobutanoate <=> L-threonine zwitterion | intracellular | 4.3.1.19 | BPEN_610 | -
O-phospho-L-homoserine phosphate-lyase (adding water;L-threonine-forming) | O-phosphonato-L-homoserine(2-) + H2O <=> L-threonine zwitterion + phosphate | intracellular | 4.2.3.1, 4.2.99.2 | BPEN_117 | -
Trimethylaminoacetate:L-homosysteine S-methyltransferase | homocysteine zwitterion + betaine <=> N,N-dimethylglycine zwitterion + L-methionine zwitterion | intracellular | 2.1.1.5 | BPEN_652 | -

Subsystem: Glycine, serine and threonine metabolism